One subsystem of SRR9275225.asm1 (Gibbons-Lab/2021_microbiome_course_data), a genome-scale metabolic model of an organism or community that the file does not name: 3 reactions and 2 genes.
The model file names no subsystems; reactions are grouped by the subsystem or pathway that their identifiers have in BiGG, VMH, KEGG or MetaCyc, so a group may be only a fragment of its pathway.

1. Acid phosphatase (FMN), EC 3.1.3.102, 3.1.3.2
   FMN C17H19N4O9P + H2O → Phosphate + Riboflavin C17H20N4O6  (cytosol)
   Genes: k141_24_69

2. GTP cyclohydrolase II
   GTP + 3 H2O → 2 5 Diamino 6 hydroxy 4 5 phosphoribosylamino pyrimidine + Formate + 2 H+ + Diphosphate  (cytosol)

3. Diaminohydroxyphosphoribosylaminopyrimidine deaminase
   2 5 Diamino 6 hydroxy 4 5 phosphoribosylamino pyrimidine + H2O + H+ → 5-Amino-6-(5'-phosphoribosylamino)uracil + Ammonium  (cytosol)
   Genes: k141_43_18

Genes: k141_24_69, k141_43_18

Subsystem: Riboflavin metabolism